One subsystem of Opt208964_1_SEED_model (binfalse/BiVeS-SBML), a genome-scale metabolic model of an organism or community that the file does not name: 9 reactions and 9 genes.
The model file names no subsystems; reactions are grouped by the subsystem or pathway that their identifiers have in BiGG, VMH, KEGG or MetaCyc, so a group may be only a fragment of its pathway.

1. rxn03012, EC 3.5.99.-
   L-2-Amino-6-oxopimelate → H+ + H2O + tetrahydrodipicolinate  (cytosol)
   Genes: 0000000.0.peg.0

2. 2,3,4,5-Tetrahydrodipicolinate:NADP+ oxidoreductase, EC 1.3.1.26
   NADP + tetrahydrodipicolinate ⇌ Dihydrodipicolinate + H+ + NADPH  (cytosol)
   Genes: 0000000.0.peg.4757

3. Succinyl-CoA:2,3,4,5-tetrahydropyridine-2,6-dicarboxylate, EC 2.3.1.117
   Succinyl-CoA + H2O + tetrahydrodipicolinate ⇌ CoA + N-Succinyl-L-2-amino-6-oxopimelate  (cytosol)
   Genes: 0000000.0.peg.3666

4. N-Succinyl-L-2,6-diaminoheptanedioate:2-ocoglytarate, EC 2.6.1.17
   N-Succinyl-L-2,6-diaminopimelate + 2-Oxoglutarate ⇌ L-Glutamate + N-Succinyl-L-2-amino-6-oxopimelate  (cytosol)
   Genes: 0000000.0.peg.3659

5. N-Succinyl-LL-2,6-diaminoheptanedioate amidohydrolase, EC 3.5.1.18
   N-Succinyl-L-2,6-diaminopimelate + H2O ⇌ LL-2,6-Diaminopimelate + Succinate  (cytosol)
   Genes: 0000000.0.peg.1163

6. LL-2,6-Diaminoheptanedioate 2-epimerase, EC 5.1.1.7
   LL-2,6-Diaminopimelate ⇌ meso-2,6-Diaminopimelate  (cytosol)
   Genes: 0000000.0.peg.5275

7. meso-2,6-Diaminoheptanedioate carboxy-lyase, EC 4.1.1.20
   H+ + meso-2,6-Diaminopimelate → CO2 + L-Lysine  (cytosol)
   Genes: 0000000.0.peg.5274

8. UDP-N-acetylmuramoyl-L-alanyl-D-glutamate:meso-2,6-, EC 6.3.2.13
   ATP + UDP-N-acetylmuramoyl-L-alanyl-D-glutamate + meso-2,6-Diaminopimelate → H+ + Phosphate + UDP-N-acetylmuramoyl-L-alanyl-D-gamma-glutamyl-meso-2-6-diaminopimelate + ADP  (cytosol)
   Genes: 0000000.0.peg.4417

9. UDP-N-acetylmuramoyl-L-alanyl-D-glutamyl-meso-2,6-, EC 6.3.2.10
   ATP + UDP-N-acetylmuramoyl-L-alanyl-D-gamma-glutamyl-meso-2-6-diaminopimelate + Ala-Ala → H+ + Phosphate + ADP + UDP-N-acetylmuramoyl-L-alanyl-D-glutamyl-6-carboxy-L-lysyl-D-alanyl- D-alanine  (cytosol)
   Genes: 0000000.0.peg.4416

Subsystem: Lysine biosynthesis